# Biosynthesis of secondary metabolites - Streptococcus agalactiae NGBS572 (part 2 of 2)
KEGG pathway sagg01110
Organism: Streptococcus agalactiae NGBS572 (Prokaryotes > Bacteria > Bacilli > Streptococcus)
The steps and any description are KEGG's general ones. This genome's genes are matched to them by orthology.

Further reactions
* L-Homocysteine <=> L-Methionine. 5-Methyltetrahydrofolate + L-Homocysteine <=> Tetrahydrofolate + L-Methionine (R00946, EC 2.1.1.13). Catalysed by methionine synthase / methylenetetrahydrofolate reductase (NADH): EN73_09795.
* 2-Oxo-5-methylthiopentanoic acid <=> Homomethionine. 2-Oxo-5-methylthiopentanoic acid + L-Amino acid <=> Homomethionine + 2-Oxo acid (R08622, EC 2.6.1.-). Catalysed by branched-chain amino acid aminotransferase: EN73_05945.
* L-Homocysteine <=> L-Methionine. 5-Methyltetrahydropteroyltri-L-glutamate + L-Homocysteine <=> Tetrahydropteroyltri-L-glutamate + L-Methionine (R04405, EC 2.1.1.14). Catalysed by 5-methyltetrahydropteroyltriglutamate--homocysteine methyltransferase: EN73_09800.
* L-Homocysteine <=> L-Methionine. S-Methyl-L-methionine + L-Homocysteine <=> 2 L-Methionine (R11063, EC 2.1.1.10). Catalysed by homocysteine S-methyltransferase: mmuM (EN73_06420).
* D-Glycerate <=> 2-Phospho-D-glycerate. D-Glycerate + ATP <=> 2-Phospho-D-glycerate + ADP (R08572, EC 2.7.1.165). Catalysed by glycerate 2-kinase: EN73_04405.
* 2-Phospho-D-glycerate <=> Phosphoenolpyruvate. 2-Phospho-D-glycerate <=> Phosphoenolpyruvate + H2O (R00658, EC 4.2.1.11). Catalysed by enolase 1/2/3: EN73_03675.
* 2-Phospho-D-glycerate <=> 3-Phospho-D-glycerate (R01518, EC 5.4.2.11). Catalysed by 2,3-bisphosphoglycerate-dependent phosphoglycerate mutase: EN73_04260.
* Ammonia <=> Carbamoyl phosphate. ATP + Ammonia + HCO3- <=> ADP + Carbamoyl phosphate + H2O (R00150, EC 2.7.2.2). Catalysed by carbamate kinase: EN73_10225, EN73_10435.
* Ammonia <=> L-Glutamine. L-Glutamine + H2O <=> L-Glutamate + Ammonia (R00256, EC 6.3.5.5). Catalysed by carbamoyl-phosphate synthase large subunit: EN73_06710; carbamoyl-phosphate synthase small subunit: EN73_06715.
* L-Proline <=> (S)-1-Pyrroline-5-carboxylate. L-Proline + NAD+ <=> (S)-1-Pyrroline-5-carboxylate + NADH + H+ (R01248, EC 1.5.1.2). Catalysed by pyrroline-5-carboxylate reductase: EN73_01145.
* L-Proline <=> (S)-1-Pyrroline-5-carboxylate. L-Proline + NADP+ <=> (S)-1-Pyrroline-5-carboxylate + NADPH + H+ (R01251, EC 1.5.1.2). Catalysed by pyrroline-5-carboxylate reductase: EN73_01145.
* ATP + Glycerol <=> ADP + sn-Glycerol 3-phosphate (R00847, EC 2.7.1.30). Catalysed by glycerol kinase: glpK (EN73_01650).
* Links Glycerol and Glycerone. Glycerol + NAD+ <=> Glycerone + NADH + H+ (R01034, EC 1.1.1.6). Catalysed by glycerol dehydrogenase: EN73_01935.
* Phosphatidate <=> CDP-diacylglycerol. CTP + Phosphatidate <=> Diphosphate + CDP-diacylglycerol (R01799, EC 2.7.7.41). Catalysed by phosphatidate cytidylyltransferase: EN73_09140.
* Phosphatidate <=> 1-Acyl-sn-glycerol 3-phosphate. Phosphatidate + CoA <=> 1-Acyl-sn-glycerol 3-phosphate + Acyl-CoA (R02241, EC 2.3.1.51). Catalysed by 1-acyl-sn-glycerol-3-phosphate acyltransferase: EN73_04340.
* 1,2-Diacyl-sn-glycerol <=> Phosphatidate. ATP + 1,2-Diacyl-sn-glycerol <=> ADP + Phosphatidate (R02240, EC 2.7.1.107). Catalysed by diacylglycerol kinase (ATP): EN73_04690.
* ADP <=> ATP. ATP + NDP <=> ADP + Nucleoside triphosphate (R00331, EC 2.7.4.6). Catalysed by nucleoside-diphosphate kinase: EN73_04935.
* L-Glutamate 5-semialdehyde <=> L-Glutamyl 5-phosphate. L-Glutamate 5-semialdehyde + Orthophosphate + NADP+ <=> L-Glutamyl 5-phosphate + NADPH + H+ (R03313, EC 1.2.1.41). Catalysed by glutamate-5-semialdehyde dehydrogenase: EN73_01705.
* sn-Glycerol 3-phosphate <=> Glycerone phosphate. sn-Glycerol 3-phosphate + NAD+ <=> Glycerone phosphate + NADH + H+ (R00842, EC 1.1.1.94). Catalysed by glycerol-3-phosphate dehydrogenase (NAD(P)+): EN73_02330.
* sn-Glycerol 3-phosphate <=> Glycerone phosphate. sn-Glycerol 3-phosphate + NADP+ <=> Glycerone phosphate + NADPH + H+ (R00844, EC 1.1.1.94). Catalysed by glycerol-3-phosphate dehydrogenase (NAD(P)+): EN73_02330.
* sn-Glycerol 3-phosphate <=> Glycerone phosphate. sn-Glycerol 3-phosphate + Oxygen <=> Glycerone phosphate + Hydrogen peroxide (R00846, EC 1.1.3.21). Catalysed by alpha-glycerophosphate oxidase: EN73_01655.
* sn-Glycerol 3-phosphate <=> 1-Acyl-sn-glycerol 3-phosphate. Acyl phosphate + sn-Glycerol 3-phosphate <=> 1-Acyl-sn-glycerol 3-phosphate + Orthophosphate (R12241, EC 2.3.1.275). Catalysed by acyl phosphate:glycerol-3-phosphate acyltransferase: EN73_05960.
* D-Ribulose 5-phosphate <=> D-Xylulose 5-phosphate (R01529, EC 5.1.3.1). Catalysed by ribulose-phosphate 3-epimerase: EN73_08705.
* D-Fructose 6-phosphate <=> D-Fructose 1,6-bisphosphate. ATP + D-Fructose 6-phosphate <=> ADP + D-Fructose 1,6-bisphosphate (R00756, EC 2.7.1.11). Catalysed by 6-phosphofructokinase 1: EN73_05005.
* D-Fructose 1,6-bisphosphate <=> Glycerone phosphate + D-Glyceraldehyde 3-phosphate (R01068, EC 4.1.2.13). Catalysed by fructose-bisphosphate aldolase, class II: EN73_00880.
* D-Glyceraldehyde 3-phosphate <=> Glycerone phosphate (R01015, EC 5.3.1.1). Catalysed by triosephosphate isomerase (TIM): EN73_04255.
* D-Glyceraldehyde 3-phosphate <=> 3-Phospho-D-glyceroyl phosphate. D-Glyceraldehyde 3-phosphate + Orthophosphate + NAD+ <=> 3-Phospho-D-glyceroyl phosphate + NADH + H+ (R01061, EC 1.2.1.12). Catalysed by glyceraldehyde 3-phosphate dehydrogenase (phosphorylating): EN73_08665.
* D-Glyceraldehyde 3-phosphate + D-Fructose 6-phosphate <=> D-Erythrose 4-phosphate + D-Xylulose 5-phosphate. D-Fructose 6-phosphate + D-Glyceraldehyde 3-phosphate <=> D-Erythrose 4-phosphate + D-Xylulose 5-phosphate (R01067, EC 2.2.1.1). Catalysed by transketolase: EN73_01260, EN73_01265, EN73_01675.
* D-Glyceraldehyde 3-phosphate + Sedoheptulose 7-phosphate <=> D-Xylulose 5-phosphate + D-Ribose 5-phosphate. Sedoheptulose 7-phosphate + D-Glyceraldehyde 3-phosphate <=> D-Ribose 5-phosphate + D-Xylulose 5-phosphate (R01641, EC 2.2.1.1). Catalysed by transketolase: EN73_01260, EN73_01265, EN73_01675.
* D-Ribose 5-phosphate <=> 5-Phospho-alpha-D-ribose 1-diphosphate. ATP + D-Ribose 5-phosphate <=> AMP + 5-Phospho-alpha-D-ribose 1-diphosphate (R01049, EC 2.7.6.1). Catalysed by ribose-phosphate pyrophosphokinase: EN73_00260, EN73_05665.
* D-Ribose 5-phosphate <=> D-Ribulose 5-phosphate (R01056, EC 5.3.1.6). Catalysed by ribose 5-phosphate isomerase A: EN73_06095.
* D-Glyceraldehyde 3-phosphate + Sedoheptulose 7-phosphate <=> D-Erythrose 4-phosphate + D-Fructose 6-phosphate. Sedoheptulose 7-phosphate + D-Glyceraldehyde 3-phosphate <=> D-Erythrose 4-phosphate + D-Fructose 6-phosphate (R08575, EC 2.2.1.2). Catalysed by transaldolase: EN73_08865.
* D-Fructose 6-phosphate <=> D-Fructose 1,6-bisphosphate. D-Fructose 1,6-bisphosphate + H2O <=> D-Fructose 6-phosphate + Orthophosphate (R00762, EC 3.1.3.11). Catalysed by fructose-1,6-bisphosphatase III: EN73_03040.
* 2-Oxoadipate <=> Glutaryl-CoA. 2-Oxoadipate + CoA + NAD+ <=> Glutaryl-CoA + CO2 + NADH + H+ (R01933, EC 1.2.1.-). Catalysed by dihydrolipoyl dehydrogenase: EN73_04840.
* Deacetylcephalosporin C <=> Cephalosporin C. Cephalosporin C + H2O <=> Deacetylcephalosporin C + Acetate (R03062, EC 3.1.1.41). Catalysed by cephalosporin-C deacetylase: EN73_00375.
* L-Arginine <=> L-Citrulline. L-Arginine + H2O <=> L-Citrulline + Ammonia (R00552, EC 3.5.3.6). Catalysed by arginine deiminase: EN73_10415.
* D-Glucose 1-phosphate <=> alpha-D-Glucose 6-phosphate (R00959, EC 5.4.2.2). Catalysed by phosphoglucomutase: EN73_02925, EN73_05520.
* alpha-D-Glucose 6-phosphate <=> beta-D-Glucose 6-phosphate (R02739, EC 5.3.1.9). Catalysed by glucose-6-phosphate isomerase: pgi (EN73_02305).
* alpha-D-Glucose 6-phosphate <=> beta-D-Fructose 6-phosphate (R02740, EC 5.3.1.9). Catalysed by glucose-6-phosphate isomerase: pgi.
* alpha-D-Glucose 6-phosphate <=> D-Fructose 6-phosphate (R13199, EC 5.3.1.9). Catalysed by glucose-6-phosphate isomerase: pgi.
* D-Glucose 1-phosphate <=> D-Glucose 6-phosphate (R08639, EC 5.4.2.2). Catalysed by phosphoglucomutase: EN73_02925, EN73_05520.
* D-Glucose 6-phosphate <=> D-Glucose. ATP + D-Glucose <=> ADP + D-Glucose 6-phosphate (R00299, EC 2.7.1.2). Catalysed by glucokinase: EN73_02820.
* D-Glucose 6-phosphate <=> D-Fructose 6-phosphate (R00771, EC 5.3.1.9). Catalysed by glucose-6-phosphate isomerase: pgi.
* 1D-myo-Inositol 3-phosphate <=> myo-Inositol. 1D-myo-Inositol 3-phosphate + H2O <=> myo-Inositol + Orthophosphate (R01187, EC 3.1.3.25). Catalysed by myo-inositol-1(or 4)-monophosphatase: EN73_05255.
* Starch <=> D-Glucose 1-phosphate. Starch + Orthophosphate <=> Amylose + D-Glucose 1-phosphate (R02111, EC 2.4.1.1). Catalysed by glycogen phosphorylase: EN73_07165; 4-alpha-glucanotransferase: EN73_07170; pullulanase: EN73_04695.
* Starch <=> Maltose + Dextrin. Starch <=> Dextrin + Maltose (R02112, EC 3.2.1.1). Catalysed by alpha-amylase: EN73_03985.
* Maltodextrin <=> Maltose. Maltodextrin + H2O <=> Maltose (R11262, EC 3.2.1.1). Catalysed by alpha-amylase: EN73_03985.
* L-Threonine <=> Glycine. L-Threonine <=> Glycine + Acetaldehyde (R00751, EC 4.1.2.48). Catalysed by threonine aldolase: EN73_08605.
* Penicillin <=> Penicilloic acid. Penicillin + H2O <=> Penicilloic acid (R06363, EC 3.5.2.6). Catalysed by beta-lactamase class A: EN73_04415.
* Aminofructose 6-phosphate <=> Iminoerythrose 4-phosphate. Aminofructose 6-phosphate + D-Ribose 5-phosphate <=> Iminoerythrose 4-phosphate + Sedoheptulose 7-phosphate (R06590, EC 2.2.1.1). Catalysed by transketolase: EN73_01260, EN73_01265, EN73_01675.
* AMP <=> ADP. ATP + AMP <=> 2 ADP (R00127, EC 2.7.4.3). Catalysed by adenylate kinase: EN73_00570.
* IMP <=> 1-(5'-Phosphoribosyl)-5-formamido-4-imidazolecarboxamide. IMP + H2O <=> 1-(5'-Phosphoribosyl)-5-formamido-4-imidazolecarboxamide (R01127, EC 3.5.4.10). Catalysed by phosphoribosylaminoimidazolecarboxamide formyltransferase / IMP cyclohydrolase: EN73_00320.
* IMP <=> Xanthosine 5'-phosphate. IMP + NAD+ + H2O <=> Xanthosine 5'-phosphate + NADH + H+ (R01130, EC 1.1.1.205). Catalysed by IMP dehydrogenase: EN73_10395.
* Xanthosine 5'-phosphate <=> Xanthine. Xanthosine 5'-phosphate + Diphosphate <=> Xanthine + 5-Phospho-alpha-D-ribose 1-diphosphate (R02142, EC 2.4.2.22, 2.4.2.8). Catalysed by hypoxanthine phosphoribosyltransferase: EN73_00075; xanthine phosphoribosyltransferase: EN73_05605.
* Xanthosine 5'-phosphate <=> Xanthosine. Xanthosine 5'-phosphate + H2O <=> Xanthosine + Orthophosphate (R02719, EC 3.1.3.5). Catalysed by 5'-nucleotidase: EN73_06555.
* Xanthosine <=> Xanthine. Xanthosine + Orthophosphate <=> Xanthine + alpha-D-Ribose 1-phosphate (R02297, EC 2.4.2.1). Catalysed by purine-nucleoside phosphorylase: EN73_06080; purine-nucleoside phosphorylase: EN73_06070.
* L-Asparagine <=> L-Aspartate. ATP + L-Aspartate + Ammonia <=> AMP + Diphosphate + L-Asparagine (R00483, EC 6.3.1.1). Catalysed by aspartate--ammonia ligase: EN73_02715.
* L-Asparagine <=> L-Aspartate. L-Asparagine + H2O <=> L-Aspartate + Ammonia (R00485, EC 3.5.1.1). Catalysed by L-asparaginase: EN73_08225.
* (S)-Lactate <=> Pyruvate. (S)-Lactate + NAD+ <=> Pyruvate + NADH + H+ (R00703, EC 1.1.1.27). Catalysed by L-lactate dehydrogenase: EN73_00885, EN73_05090.
* Ethanol <=> Acetaldehyde. Ethanol + NAD+ <=> Acetaldehyde + NADH + H+ (R00754, EC 1.1.1.1). Catalysed by acetaldehyde dehydrogenase / alcohol dehydrogenase: EN73_00440; alcohol dehydrogenase, propanol-preferring: adhP (EN73_00445).
* 5-Phosphoribosylamine <=> 5-Phospho-alpha-D-ribose 1-diphosphate. 5-Phosphoribosylamine + Diphosphate + L-Glutamate <=> L-Glutamine + 5-Phospho-alpha-D-ribose 1-diphosphate + H2O (R01072, EC 2.4.2.14). Catalysed by amidophosphoribosyltransferase: EN73_00300.
* L-Leucine <=> 4-Methyl-2-oxopentanoate. L-Leucine + 2-Oxoglutarate <=> 4-Methyl-2-oxopentanoate + L-Glutamate (R01090, EC 2.6.1.42). Catalysed by branched-chain amino acid aminotransferase: EN73_05945.
* alpha-D-Glucose <=> beta-D-Glucose (R01602, EC 5.1.3.3). Catalysed by aldose 1-epimerase: EN73_02630.
* beta-D-Glucose <=> beta-D-Glucose 6-phosphate. ATP + beta-D-Glucose <=> ADP + beta-D-Glucose 6-phosphate (R01600, EC 2.7.1.2). Catalysed by glucokinase: EN73_02820.
* Apo-[acyl-carrier protein] <=> Acyl-carrier protein. CoA + Apo-[acyl-carrier protein] <=> Adenosine 3',5'-bisphosphate + Acyl-carrier protein (R01625, EC 2.7.8.7). Catalysed by holo-[acyl-carrier protein] synthase: EN73_08255.
* alpha-D-Glucose <=> alpha-D-Glucose 6-phosphate. ATP + alpha-D-Glucose <=> ADP + alpha-D-Glucose 6-phosphate (R01786, EC 2.7.1.2). Catalysed by glucokinase: EN73_02820.
* (S)-3-Hydroxybutanoyl-CoA <=> Acetoacetyl-CoA. (S)-3-Hydroxybutanoyl-CoA + NAD+ <=> Acetoacetyl-CoA + NADH + H+ (R01975, EC 1.1.1.35). Catalysed by 3-hydroxyacyl-CoA dehydrogenase: EN73_08195.
* Bilirubin beta-diglucuronide <=> D-Urobilinogen. Bilirubin beta-diglucuronide + 2 H2O + 3 Reduced acceptor <=> D-Urobilinogen + 2 D-Glucuronate + 3 Acceptor (R04979, EC 3.2.1.31). Catalysed by beta-glucuronidase: EN73_03935.
* (R,R)-Butane-2,3-diol <=> (R)-Acetoin. (R,R)-Butane-2,3-diol + NAD+ <=> (R)-Acetoin + NADH + H+ (R02946, EC 1.1.1.4). Catalysed by meso-butanediol dehydrogenase / (S,S)-butanediol dehydrogenase / diacetyl reductase: EN73_03075.
* (S,S)-Butane-2,3-diol <=> (S)-Acetoin. (S,S)-Butane-2,3-diol + NAD+ <=> (S)-Acetoin + NADH + H+ (R03707, EC 1.1.1.76). Catalysed by meso-butanediol dehydrogenase / (S,S)-butanediol dehydrogenase / diacetyl reductase: EN73_03075.
* 5-Phosphoribosylamine <=> 5'-Phosphoribosylglycinamide. ATP + 5-Phosphoribosylamine + Glycine <=> ADP + Orthophosphate + 5'-Phosphoribosylglycinamide (R04144, EC 6.3.4.13). Catalysed by phosphoribosylamine---glycine ligase: EN73_00385.
* 5'-Phosphoribosylglycinamide <=> 5'-Phosphoribosyl-N-formylglycinamide. 10-Formyltetrahydrofolate + 5'-Phosphoribosylglycinamide <=> Tetrahydrofolate + 5'-Phosphoribosyl-N-formylglycinamide (R04325, EC 2.1.2.2). Catalysed by phosphoribosylglycinamide formyltransferase 1: EN73_00310.
* 5'-Phosphoribosyl-N-formylglycinamide <=> 2-(Formamido)-N1-(5'-phosphoribosyl)acetamidine. ATP + 5'-Phosphoribosyl-N-formylglycinamide + L-Glutamine + H2O <=> ADP + Orthophosphate + 2-(Formamido)-N1-(5'-phosphoribosyl)acetamidine + L-Glutamate (R04463, EC 6.3.5.3). Catalysed by phosphoribosylformylglycinamidine synthase: EN73_00295.
* 2-(Formamido)-N1-(5'-phosphoribosyl)acetamidine <=> Aminoimidazole ribotide. ATP + 2-(Formamido)-N1-(5'-phosphoribosyl)acetamidine <=> ADP + Orthophosphate + Aminoimidazole ribotide (R04208, EC 6.3.3.1). Catalysed by phosphoribosylformylglycinamidine cyclo-ligase: EN73_00305.
* Aminoimidazole ribotide <=> 5-Carboxyamino-1-(5-phospho-D-ribosyl)imidazole. ATP + Aminoimidazole ribotide + HCO3- <=> ADP + Orthophosphate + 5-Carboxyamino-1-(5-phospho-D-ribosyl)imidazole (R07404, EC 6.3.4.18). Catalysed by 5-(carboxyamino)imidazole ribonucleotide synthase: EN73_00395.
* 5-Carboxyamino-1-(5-phospho-D-ribosyl)imidazole <=> 1-(5-Phospho-D-ribosyl)-5-amino-4-imidazolecarboxylate (R07405, EC 5.4.99.18). Catalysed by 5-(carboxyamino)imidazole ribonucleotide mutase: EN73_00390.
* 1-(5-Phospho-D-ribosyl)-5-amino-4-imidazolecarboxylate <=> 1-(5'-Phosphoribosyl)-5-amino-4-(N-succinocarboxamide)-imidazole. ATP + 1-(5-Phospho-D-ribosyl)-5-amino-4-imidazolecarboxylate + L-Aspartate <=> ADP + Orthophosphate + 1-(5'-Phosphoribosyl)-5-amino-4-(N-succinocarboxamide)-imidazole (R04591, EC 6.3.2.6). Catalysed by phosphoribosylaminoimidazole-succinocarboxamide synthase: EN73_00290.
* 1-(5'-Phosphoribosyl)-5-amino-4-(N-succinocarboxamide)-imidazole <=> 1-(5'-Phosphoribosyl)-5-amino-4-imidazolecarboxamide. 1-(5'-Phosphoribosyl)-5-amino-4-(N-succinocarboxamide)-imidazole <=> Fumarate + 1-(5'-Phosphoribosyl)-5-amino-4-imidazolecarboxamide (R04559, EC 4.3.2.2). Catalysed by adenylosuccinate lyase: EN73_00410.
* 1-(5'-Phosphoribosyl)-5-amino-4-imidazolecarboxamide <=> 1-(5'-Phosphoribosyl)-5-formamido-4-imidazolecarboxamide. 10-Formyltetrahydrofolate + 1-(5'-Phosphoribosyl)-5-amino-4-imidazolecarboxamide <=> Tetrahydrofolate + 1-(5'-Phosphoribosyl)-5-formamido-4-imidazolecarboxamide (R04560, EC 2.1.2.3). Catalysed by phosphoribosylaminoimidazolecarboxamide formyltransferase / IMP cyclohydrolase: EN73_00320.
* (2S,3S)-3-Hydroxy-2-methylbutanoyl-CoA <=> 2-Methylacetoacetyl-CoA. (2S,3S)-3-Hydroxy-2-methylbutanoyl-CoA + NAD+ <=> 2-Methylacetoacetyl-CoA + NADH + H+ (R04203, EC 1.1.1.35). Catalysed by 3-hydroxyacyl-CoA dehydrogenase: EN73_08195.
* N6-Acetyl-LL-2,6-diaminoheptanedioate <=> N-Acetyl-L-2-amino-6-oxopimelate. N6-Acetyl-LL-2,6-diaminoheptanedioate + 2-Oxoglutarate <=> N-Acetyl-L-2-amino-6-oxopimelate + L-Glutamate (R04467, EC 2.6.1.-). Catalysed by aminotransferase: EN73_00265.
* meso-2,3-Butanediol <=> (R)-Acetoin. meso-2,3-Butanediol + NAD+ <=> (R)-Acetoin + NADH + H+ (R10505, EC 1.1.1.-). Catalysed by meso-butanediol dehydrogenase / (S,S)-butanediol dehydrogenase / diacetyl reductase: EN73_03075.
* Links Sinigrin and Sinigrin-6-phosphate. Sinigrin + Protein N(pi)-phospho-L-histidine <=> Sinigrin-6-phosphate + Protein histidine (R13791, EC 2.7.1.-). Catalysed by beta-glucoside PTS system EIICBA component: EN73_01695.
* UDP-glucose <=> D-Glucose 1-phosphate. UTP + D-Glucose 1-phosphate <=> Diphosphate + UDP-glucose (R00289, EC 2.7.7.9). Catalysed by UTP--glucose-1-phosphate uridylyltransferase: EN73_02325.
* D-Fructose <=> D-Fructose 6-phosphate. ATP + D-Fructose <=> ADP + D-Fructose 6-phosphate (R00760, EC 2.7.1.4). Catalysed by fructokinase: EN73_08275.
* Sucrose <=> D-Fructose. Sucrose + H2O <=> D-Fructose + D-Glucose (R00801, EC 3.2.1.26). Catalysed by beta-fructofuranosidase: EN73_08285.
* Enzyme N6-(dihydrolipoyl)lysine + NAD+ <=> Enzyme N6-(lipoyl)lysine + NADH + H+ (R07618, EC 1.8.1.4). Catalysed by dihydrolipoyl dehydrogenase: EN73_04840.
* Sinigrin-6-phosphate + H2O <=> Allyl isothiocyanate + Sulfate + D-Glucose 6-phosphate (R13792, EC 3.2.1.86). Catalysed by 6-phospho-beta-glucosidase: EN73_04395, EN73_05695.

Other genes on the map
* EN73_08180: pyruvate phosphate dikinase [K01006; EC 2.7.9.1]
* EN73_00280: phosphate acyltransferase [K03621; EC 2.3.1.274]

Modules complete in this genome
* Cysteine biosynthesis, serine => cysteine (M00021)
* Riboflavin biosynthesis, plants and bacteria, GTP => riboflavin/FMN/FAD (M00125)
* C10-C20 isoprenoid biosynthesis, bacteria (M00364)
* Threonine biosynthesis, aspartate => homoserine => threonine (M00018)
* dTDP-L-Rha biosynthesis, Glc-1P => dTDP-L-Rha (M00793)

Related pathways
* Glycolysis / Gluconeogenesis; Citrate cycle (TCA cycle); Pentose phosphate pathway; Ascorbate and aldarate metabolism; Mycolic acid biosynthesis; Arginine biosynthesis; Purine metabolism; Alanine, aspartate and glutamate metabolism; Glycine, serine and threonine metabolism; Monobactam biosynthesis; Cysteine and methionine metabolism; Valine, leucine and isoleucine degradation; Valine, leucine and isoleucine biosynthesis; Lysine biosynthesis; Penicillin and cephalosporin biosynthesis; Carbapenem biosynthesis; Tryptophan metabolism; Phenylalanine, tyrosine and tryptophan biosynthesis; Cyanoamino acid metabolism; Starch and sucrose metabolism; Streptomycin biosynthesis; Polyketide sugar unit biosynthesis; Acarbose and validamycin biosynthesis; Glycerophospholipid metabolism; Glyoxylate and dicarboxylate metabolism; Butanoate metabolism; Riboflavin metabolism; Pantothenate and CoA biosynthesis; Terpenoid backbone biosynthesis
